Pathway: Metabolic pathways - Actinoplanes sp. SE50/110 (part 4 of 9)
KEGG pathway ase01100
Organism: Actinoplanes sp. SE50/110 (Prokaryotes > Bacteria > Actinomycetota > Actinoplanes)
Projected from a reference pathway through KEGG orthologs, so not all of it need apply to this organism.

Leucine degradation, leucine => acetoacetate + acetyl-CoA (module M00036, partly present)
Step 2: 4-Methyl-2-oxopentanoate + Enzyme N6-(lipoyl)lysine => [Dihydrolipoyllysine-residue (2-methylpropanoyl)transferase] S-(3-methylbutanoyl)dihydrolipoyllysine. 4-Methyl-2-oxopentanoate + Thiamin diphosphate <=> 3-Methyl-1-hydroxybutyl-ThPP + CO2 (R07601, EC 1.2.4.4). Catalysed by 2-oxoisovalerate dehydrogenase E1 component subunit alpha: ACPL_195, bkdA (ACPL_4867); 2-oxoisovalerate dehydrogenase E1 component subunit beta: ACPL_194, bkdB (ACPL_4866); 2-oxoisovalerate dehydrogenase E1 component: ACPL_1533. Then: 3-Methyl-1-hydroxybutyl-ThPP + Enzyme N6-(lipoyl)lysine <=> [Dihydrolipoyllysine-residue (2-methylpropanoyl)transferase] S-(3-methylbutanoyl)dihydrolipoyllysine + Thiamin diphosphate (R07602, EC 1.2.4.4). Catalysed by 2-oxoisovalerate dehydrogenase E1 component subunit alpha: ACPL_195, bkdA; 2-oxoisovalerate dehydrogenase E1 component subunit beta: ACPL_194, bkdB; 2-oxoisovalerate dehydrogenase E1 component: ACPL_1533.
Step 3: [Dihydrolipoyllysine-residue (2-methylpropanoyl)transferase] S-(3-methylbutanoyl)dihydrolipoyllysine <=> 3-Methylbutanoyl-CoA + Enzyme N6-(dihydrolipoyl)lysine. 3-Methylbutanoyl-CoA + Enzyme N6-(dihydrolipoyl)lysine <=> CoA + [Dihydrolipoyllysine-residue (2-methylpropanoyl)transferase] S-(3-methylbutanoyl)dihydrolipoyllysine (R04097, EC 2.3.1.168). Catalysed by 2-oxoisovalerate dehydrogenase E2 component (dihydrolipoyl transacylase): bkdH (ACPL_193), pdhC (ACPL_4865).
Step 4: Enzyme N6-(dihydrolipoyl)lysine <=> Enzyme N6-(lipoyl)lysine. Reaction R07618 (lpdA, lpd), as in step 6 of module M00009.
Step 5: From the product of step 3: 3-Methylbutanoyl-CoA <=> 3-Methylcrotonyl-CoA. 3-Methylbutanoyl-CoA + FAD <=> 3-Methylcrotonyl-CoA + FADH2 (R04095, EC 1.3.8.7). Catalysed by acyl-CoA dehydrogenase: ACPL_2126, fadE, acd, ACPL_7667.
Step 6: 3-Methylcrotonyl-CoA <=> 3-Methylglutaconyl-CoA. Reaction R04138. No gene is listed for this step.
Step 7: 3-Methylglutaconyl-CoA <=> (S)-3-Hydroxy-3-methylglutaryl-CoA. (S)-3-Hydroxy-3-methylglutaryl-CoA <=> 3-Methylglutaconyl-CoA + H2O (R02085, EC 4.2.1.18). Catalysed by methylglutaconyl-CoA hydratase: ACPL_1402.
Step 8: (S)-3-Hydroxy-3-methylglutaryl-CoA <=> Acetoacetate. (S)-3-Hydroxy-3-methylglutaryl-CoA <=> Acetyl-CoA + Acetoacetate (R01360, EC 4.1.3.4). Catalysed by hydroxymethylglutaryl-CoA lyase: mvaB (ACPL_145).

Methionine biosynthesis, aspartate => homoserine => methionine (module M00017, partly present)
Step 1: L-Aspartate <=> 4-Phospho-L-aspartate. Reaction R00480 (ask), as in step 1 of module M00016.
Step 2: 4-Phospho-L-aspartate <=> L-Aspartate 4-semialdehyde. Reaction R02291 (asd2, asd1), as in step 2 of module M00016.
Step 3: L-Aspartate 4-semialdehyde <=> L-Homoserine. Reaction R01773 (ACPL_7477), as in step 3 of module M00018. Alternatively: Reaction R01775 (ACPL_7477), as in step 3 of module M00018.
Step 4: L-Homoserine <=> O-Succinyl-L-homoserine. Reaction R01777. No gene is listed for this step.
Step 5: O-Succinyl-L-homoserine <=> L-Cystathionine. O-Succinyl-L-homoserine + L-Cysteine <=> L-Cystathionine + Succinate (R03260, EC 2.5.1.48). Catalysed by cystathionine gamma-synthase: megL (ACPL_1038), metB (ACPL_964).
Step 6: From the product of step 3: L-Homoserine <=> O-Phospho-L-homoserine. Reaction R01771 (thrB), as in step 4 of module M00018.
Step 7: O-Phospho-L-homoserine <=> L-Cystathionine. Reaction R13363. No gene is listed for this step.
Step 8: L-Cystathionine <=> L-Homocysteine. L-Cystathionine + H2O <=> L-Homocysteine + Ammonia + Pyruvate (R01286, EC 4.4.1.13). Catalysed by cysteine-S-conjugate beta-lyase: ACPL_364.
Step 9: L-Homocysteine <=> L-Methionine. 5-Methyltetrahydrofolate + L-Homocysteine <=> Tetrahydrofolate + L-Methionine (R00946, EC 2.1.1.13). Catalysed by 5-methyltetrahydrofolate--homocysteine methyltransferase: metH (ACPL_1947).

Cobalamin biosynthesis, cobyrinate a,c-diamide => cobalamin (module M00122, partly present)
Step 1: Cob(II)yrinate a,c diamide <=> Adenosyl cobyrinate a,c diamide. 2 ATP + 2 Cob(II)yrinate a,c diamide + [Reduced NADPH---hemoprotein reductase] <=> 2 Triphosphate + 2 Adenosyl cobyrinate a,c diamide + [Oxidized NADPH---hemoprotein reductase] (R12184, EC 2.5.1.17). Catalysed by cob(I)alamin adenosyltransferase: ACPL_7439; cob(I)alamin adenosyltransferase: btuR (ACPL_5303).
Step 2: Adenosyl cobyrinate a,c diamide <=> Adenosyl cobyrinate hexaamide. Adenosyl cobyrinate a,c diamide + 4 L-Glutamine + 4 ATP + 4 H2O <=> Adenosyl cobyrinate hexaamide + 4 L-Glutamate + 4 Orthophosphate + 4 ADP (R05225, EC 6.3.5.10). Catalysed by adenosylcobyric acid synthase: cobQ (ACPL_1293).
Step 3: Adenosyl cobyrinate hexaamide <=> Adenosyl cobinamide. ATP + Adenosyl cobyrinate hexaamide + (R)-1-Aminopropan-2-ol <=> ADP + Orthophosphate + Adenosyl cobinamide (R07302, EC 6.3.1.10). Catalysed by adenosylcobinamide-phosphate synthase: cobD (ACPL_1292).
Step 4: Adenosyl cobinamide <=> Adenosyl cobinamide phosphate. Reaction R05221 or R06558. No gene is listed for this step.
- Alternative to steps 3-4: Adenosyl cobyrinate hexaamide <=> Adenosyl cobinamide phosphate. Adenosyl cobyrinate hexaamide + D-1-Aminopropan-2-ol O-phosphate + ATP <=> Adenosyl cobinamide phosphate + ADP + Orthophosphate (R06529, EC 6.3.1.10). Catalysed by adenosylcobinamide-phosphate synthase: cobD.
Step 5: Adenosyl cobinamide phosphate <=> Adenosine-GDP-cobinamide. Reaction R05222. No gene is listed for this step.
Step 6: New starting compound: Dimethylbenzimidazole <=> N1-(5-Phospho-alpha-D-ribosyl)-5,6-dimethylbenzimidazole. Nicotinate D-ribonucleotide + Dimethylbenzimidazole <=> Nicotinate + N1-(5-Phospho-alpha-D-ribosyl)-5,6-dimethylbenzimidazole + H+ (R04148, EC 2.4.2.21). Catalysed by nicotinate-nucleotide--dimethylbenzimidazole phosphoribosyltransferase: ACPL_1305, cobU (ACPL_1623).
Step 7: N1-(5-Phospho-alpha-D-ribosyl)-5,6-dimethylbenzimidazole <=> alpha-Ribazole. N1-(5-Phospho-alpha-D-ribosyl)-5,6-dimethylbenzimidazole + H2O <=> alpha-Ribazole + Orthophosphate (R04594, EC 3.1.3.73). Catalysed by ribonuclease H / adenosylcobalamin/alpha-ribazole phosphatase: ACPL_1545.
Step 8: Adenosine-GDP-cobinamide + alpha-Ribazole <=> Cobamide coenzyme. Cobamide coenzyme + GMP <=> Adenosine-GDP-cobinamide + alpha-Ribazole (R05223, EC 2.7.8.26). Catalysed by adenosylcobinamide-GDP ribazoletransferase: cobS (ACPL_1622).

Shikimate pathway, phosphoenolpyruvate + erythrose-4P => chorismate (module M00022, partly present)
Step 1: Phosphoenolpyruvate + D-Erythrose 4-phosphate <=> 2-Dehydro-3-deoxy-D-arabino-heptonate 7-phosphate. Phosphoenolpyruvate + D-Erythrose 4-phosphate + H2O <=> 2-Dehydro-3-deoxy-D-arabino-heptonate 7-phosphate + Orthophosphate (R01826, EC 2.5.1.54). Catalysed by 3-deoxy-7-phosphoheptulonate synthase: aroG (ACPL_1698), aroG (ACPL_692).
Step 2: 2-Dehydro-3-deoxy-D-arabino-heptonate 7-phosphate <=> 3-Dehydroquinate. 2-Dehydro-3-deoxy-D-arabino-heptonate 7-phosphate <=> 3-Dehydroquinate + Orthophosphate (R03083, EC 4.2.3.4). Catalysed by 3-dehydroquinate synthase: aroB (ACPL_6483).
Step 3: 3-Dehydroquinate <=> 3-Dehydroshikimate. 3-Dehydroquinate <=> 3-Dehydroshikimate + H2O (R03084, EC 4.2.1.10). Catalysed by 3-dehydroquinate dehydratase II: aroQ (ACPL_6482).
Step 4: 3-Dehydroshikimate <=> Shikimate. Reaction R02413. No gene is listed for this step.
Step 5: Shikimate <=> Shikimate 3-phosphate. ATP + Shikimate <=> ADP + Shikimate 3-phosphate (R02412, EC 2.7.1.71). Catalysed by shikimate kinase: ACPL_6484.
Step 6: Shikimate 3-phosphate <=> 5-O-(1-Carboxyvinyl)-3-phosphoshikimate. Phosphoenolpyruvate + Shikimate 3-phosphate <=> Orthophosphate + 5-O-(1-Carboxyvinyl)-3-phosphoshikimate (R03460, EC 2.5.1.19). Catalysed by 3-phosphoshikimate 1-carboxyvinyltransferase: ACPL_7572.
Step 7: 5-O-(1-Carboxyvinyl)-3-phosphoshikimate <=> Chorismate. 5-O-(1-Carboxyvinyl)-3-phosphoshikimate <=> Chorismate + Orthophosphate (R01714, EC 4.2.3.5). Catalysed by chorismate synthase: aroC (ACPL_6485).

Tryptophan biosynthesis, chorismate => tryptophan (module M00023, partly present)
Step 1: Chorismate <=> Anthranilate. Chorismate + Ammonia <=> Anthranilate + Pyruvate + H2O (R00985, EC 4.1.3.27). Catalysed by anthranilate synthase component I: trpE (ACPL_1803). Alternatively: Chorismate + L-Glutamine <=> Anthranilate + Pyruvate + L-Glutamate (R00986, EC 4.1.3.27). Catalysed by anthranilate synthase component I: trpE.
Step 2: Anthranilate <=> N-(5-Phospho-D-ribosyl)anthranilate. N-(5-Phospho-D-ribosyl)anthranilate + Diphosphate <=> Anthranilate + 5-Phospho-alpha-D-ribose 1-diphosphate (R01073, EC 2.4.2.18). Catalysed by anthranilate phosphoribosyltransferase: trpD (ACPL_1645).
Step 3: N-(5-Phospho-D-ribosyl)anthranilate <=> 1-(2-Carboxyphenylamino)-1-deoxy-D-ribulose 5-phosphate (R03509, EC 5.3.1.24). Catalysed by phosphoribosyl isomerase A: ACPL_1784.
Step 4: 1-(2-Carboxyphenylamino)-1-deoxy-D-ribulose 5-phosphate <=> Indoleglycerol phosphate. 1-(2-Carboxyphenylamino)-1-deoxy-D-ribulose 5-phosphate <=> Indoleglycerol phosphate + CO2 + H2O (R03508, EC 4.1.1.48). Catalysed by indole-3-glycerol phosphate synthase: trpC (ACPL_1806).
Step 5: Indoleglycerol phosphate <=> L-Tryptophan. L-Serine + Indoleglycerol phosphate <=> L-Tryptophan + D-Glyceraldehyde 3-phosphate + H2O (R02722, EC 4.2.1.20). Catalysed by tryptophan synthase alpha chain: trpA (ACPL_1808), trpA (ACPL_3022); tryptophan synthase beta chain: trpB (ACPL_1807), trpB (ACPL_3021).

De novo pyrimidine biosynthesis, glutamine (+ PRPP) => UMP (module M00051, partly present)
Step 1: L-Glutamine <=> Carbamoyl phosphate. Reaction R00575 (carB, carA), as in step 2 of module M00978.
Step 2: Carbamoyl phosphate <=> N-Carbamoyl-L-aspartate. Carbamoyl phosphate + L-Aspartate <=> Orthophosphate + N-Carbamoyl-L-aspartate (R01397, EC 2.1.3.2). Catalysed by aspartate carbamoyltransferase catalytic subunit: pyrB (ACPL_6477).
Step 3: N-Carbamoyl-L-aspartate <=> (S)-Dihydroorotate. (S)-Dihydroorotate + H2O <=> N-Carbamoyl-L-aspartate (R01993, EC 3.5.2.3). Catalysed by dihydroorotase: pyrC (ACPL_6476), dho (ACPL_6510).
Step 4: (S)-Dihydroorotate <=> Orotate. (S)-Dihydroorotate + Quinone <=> Orotate + Hydroquinone (R01868, EC 1.3.5.2). Catalysed by dihydroorotate dehydrogenase: ACPL_6473.
Step 5: Orotate + 5-Phospho-alpha-D-ribose 1-diphosphate <=> Orotidine 5'-phosphate. Orotidine 5'-phosphate + Diphosphate <=> Orotate + 5-Phospho-alpha-D-ribose 1-diphosphate (R01870, EC 2.4.2.10). Catalysed by orotate phosphoribosyltransferase: pyrE (ACPL_8120).
Step 6: Orotidine 5'-phosphate <=> UMP. Orotidine 5'-phosphate <=> UMP + CO2 (R00965, EC 4.1.1.23). Catalysed by orotidine-5'-phosphate decarboxylase: pyrF (ACPL_6471).

F420 biosynthesis, archaea (module M00378, partly present)
Step 1: 5-Amino-6-(1-D-ribitylamino)uracil <=> 5-Amino-5-(4-hydroxybenzyl)-6-(D-ribitylimino)-5,6-dihydrouracil. 5-Amino-6-(1-D-ribitylamino)uracil + L-Tyrosine + S-Adenosyl-L-methionine <=> 5-Amino-5-(4-hydroxybenzyl)-6-(D-ribitylimino)-5,6-dihydrouracil + Iminoglycine + L-Methionine + 5'-Deoxyadenosine (R12161, EC 2.5.1.147). Catalysed by FO synthase: fbiC (ACPL_1050).
Step 2: 5-Amino-5-(4-hydroxybenzyl)-6-(D-ribitylimino)-5,6-dihydrouracil <=> 7,8-Didemethyl-8-hydroxy-5-deazariboflavin. 5-Amino-5-(4-hydroxybenzyl)-6-(D-ribitylimino)-5,6-dihydrouracil + S-Adenosyl-L-methionine <=> 7,8-Didemethyl-8-hydroxy-5-deazariboflavin + Ammonia + L-Methionine + 5'-Deoxyadenosine (R12162, EC 4.3.1.32). Catalysed by FO synthase: fbiC.
Step 3: New starting compound: (2S)-2-Phospholactate <=> (2S)-Lactyl-2-diphospho-5'-guanosine. (2S)-2-Phospholactate + GTP <=> (2S)-Lactyl-2-diphospho-5'-guanosine + Diphosphate (R09397, EC 2.7.7.68). Catalysed by 2-phospho-L-lactate/phosphoenolpyruvate guanylyltransferase: ACPL_7340.
Step 4: (2S)-Lactyl-2-diphospho-5'-guanosine + 7,8-Didemethyl-8-hydroxy-5-deazariboflavin <=> Coenzyme F420-0. 7,8-Didemethyl-8-hydroxy-5-deazariboflavin + (2S)-Lactyl-2-diphospho-5'-guanosine <=> Coenzyme F420-0 + GMP (R09398, EC 2.7.8.28). Catalysed by LPPG:FO 2-phospho-L-lactate transferase: fbiA (ACPL_1048).
Step 5: Coenzyme F420-0 <=> Coenzyme F420-1. Coenzyme F420-0 + GTP + L-Glutamate <=> Coenzyme F420-1 + GDP + Orthophosphate (R09399, EC 6.3.2.31). Catalysed by coenzyme F420-0:L-glutamate ligase / coenzyme F420-1:gamma-L-glutamate ligase: ACPL_1047.
Step 6: Coenzyme F420-1 <=> Coenzyme F420. Coenzyme F420-1 + GTP + L-Glutamate <=> Coenzyme F420 + GDP + Orthophosphate (R09400, EC 6.3.2.34). Catalysed by coenzyme F420-0:L-glutamate ligase / coenzyme F420-1:gamma-L-glutamate ligase: ACPL_1047.

Phenylacetate degradation, phenylaxetate => acetyl-CoA/succinyl-CoA (module M00878, partly present)
Step 1: Phenylacetic acid <=> Phenylacetyl-CoA. Reaction R02539. No gene is listed for this step.
Step 2: Phenylacetyl-CoA <=> 2-(1,2-Epoxy-1,2-dihydrophenyl)acetyl-CoA. Phenylacetyl-CoA + Oxygen + NADPH + H+ <=> 2-(1,2-Epoxy-1,2-dihydrophenyl)acetyl-CoA + H2O + NADP+ (R09838, EC 1.14.13.149). Catalysed by ring-1,2-phenylacetyl-CoA epoxidase subunit PaaA: paaA (ACPL_2911); ring-1,2-phenylacetyl-CoA epoxidase subunit PaaB: paaB (ACPL_2910); ring-1,2-phenylacetyl-CoA epoxidase subunit PaaC: paaI (ACPL_2909); ring-1,2-phenylacetyl-CoA epoxidase subunit PaaD: paaD (ACPL_2908); ring-1,2-phenylacetyl-CoA epoxidase subunit PaaE: paaK (ACPL_2907).
Step 3: 2-(1,2-Epoxy-1,2-dihydrophenyl)acetyl-CoA <=> 2-Oxepin-2(3H)-ylideneacetyl-CoA (R09837, EC 5.3.3.18). Catalysed by 2-(1,2-epoxy-1,2-dihydrophenyl)acetyl-CoA isomerase: ACPL_5517, chcB (ACPL_7846).
Step 4: 2-Oxepin-2(3H)-ylideneacetyl-CoA <=> 3-Oxo-5,6-dehydrosuberyl-CoA semialdehyde. Reaction R09836. No gene is listed for this step.
Step 5: 3-Oxo-5,6-dehydrosuberyl-CoA semialdehyde <=> 3-Oxo-5,6-dehydrosuberyl-CoA. Reaction R09820. No gene is listed for this step.
Step 6: 3-Oxo-5,6-dehydrosuberyl-CoA <=> 5-Carboxy-2-pentenoyl-CoA. 3-Oxo-5,6-dehydrosuberyl-CoA + CoA <=> 5-Carboxy-2-pentenoyl-CoA + Acetyl-CoA (R09839, EC 2.3.1.223). Catalysed by 2-(1,2-epoxy-1,2-dihydrophenyl)acetyl-CoA isomerase: ACPL_5517, chcB.
Step 7: 5-Carboxy-2-pentenoyl-CoA <=> (3S)-3-Hydroxyadipyl-CoA. 5-Carboxy-2-pentenoyl-CoA + H2O <=> (3S)-3-Hydroxyadipyl-CoA (R06942, EC 4.2.1.17). Catalysed by enoyl-CoA hydratase: ACPL_7403; 3-hydroxyacyl-CoA dehydrogenase / enoyl-CoA hydratase / 3-hydroxybutyryl-CoA epimerase: fadB.
Step 8: (3S)-3-Hydroxyadipyl-CoA <=> 3-Oxoadipyl-CoA. (3S)-3-Hydroxyadipyl-CoA + NAD+ <=> 3-Oxoadipyl-CoA + NADH + H+ (R06941, EC 1.1.1.157, 1.1.1.35). Catalysed by 3-hydroxybutyryl-CoA dehydrogenase: ACPL_7436; 3-hydroxyacyl-CoA dehydrogenase / enoyl-CoA hydratase / 3-hydroxybutyryl-CoA epimerase: fadB.
Step 9: 3-Oxoadipyl-CoA <=> Succinyl-CoA. Succinyl-CoA + Acetyl-CoA <=> CoA + 3-Oxoadipyl-CoA (R00829, EC 2.3.1.16). Catalysed by acetyl-CoA acyltransferase: ACPL_4285, ACPL_7090.

NAD biosynthesis, tryptophan => quinolinate => NAD (module M00912, partly present)
Step 1: L-Tryptophan <=> L-Formylkynurenine. L-Tryptophan + Oxygen <=> L-Formylkynurenine (R00678, EC 1.13.11.11). Catalysed by tryptophan 2,3-dioxygenase: kynA (ACPL_6832).
Step 2: L-Formylkynurenine <=> L-Kynurenine. Reaction R01959. No gene is listed for this step.
Step 3: L-Kynurenine <=> 3-Hydroxy-L-kynurenine. Reaction R01960. No gene is listed for this step.
Step 4: 3-Hydroxy-L-kynurenine <=> 3-Hydroxyanthranilate. 3-Hydroxy-L-kynurenine + H2O <=> 3-Hydroxyanthranilate + L-Alanine (R02668, EC 3.7.1.3). Catalysed by kynureninase: ACPL_6831.
Step 5: 3-Hydroxyanthranilate <=> 2-Amino-3-carboxymuconate semialdehyde. Reaction R02665. No gene is listed for this step.
Step 6: 2-Amino-3-carboxymuconate semialdehyde <=> Quinolinate. Quinolinate + H2O <=> 2-Amino-3-carboxymuconate semialdehyde (R04293). Non-enzymatic.
Step 7: Quinolinate <=> Nicotinate D-ribonucleotide. Reaction R03348 (nadC), as in step 3 of module M00115.
Step 8: Nicotinate D-ribonucleotide <=> Deamino-NAD+. Reaction R03005 (nadD, nadR), as in step 4 of module M00115.
Step 9: Deamino-NAD+ <=> NAD+. Reaction R00189 (nadE), as in step 5 of module M00115. Alternatively: Reaction R00257 (nadE), as in step 5 of module M00115.

Thiamine biosynthesis, prokaryotes, AIR (+ DXP/glycine) => TMP/TPP (module M00895, partly present)
Step 1: Sulfur-carrier protein <=> Adenylyl-[sulfur-carrier protein]. Reaction R07459. No gene is listed for this step.
Step 2: Adenylyl-[sulfur-carrier protein] <=> Thiocarboxy-[sulfur-carrier protein]. Reaction R07461. No gene is listed for this step.
Step 3: New starting compound: Glycine <=> Iminoglycine. Glycine + Oxygen <=> Iminoglycine + Hydrogen peroxide (R07463, EC 1.4.3.19). Catalysed by glycine oxidase: thiO (ACPL_818).
Step 4: 1-Deoxy-D-xylulose 5-phosphate + Iminoglycine + Thiocarboxy-[sulfur-carrier protein] <=> 2-[(2R,5Z)-2-Carboxy-4-methylthiazol-5(2H)-ylidene]ethyl phosphate. 1-Deoxy-D-xylulose 5-phosphate + Iminoglycine + Thiocarboxy-[sulfur-carrier protein] <=> 2-[(2R,5Z)-2-Carboxy-4-methylthiazol-5(2H)-ylidene]ethyl phosphate + Sulfur-carrier protein + 2 H2O (R10247, EC 2.8.1.10). Catalysed by thiazole synthase: thiG (ACPL_820).
Step 5: 2-[(2R,5Z)-2-Carboxy-4-methylthiazol-5(2H)-ylidene]ethyl phosphate <=> 2-(2-Carboxy-4-methylthiazol-5-yl)ethyl phosphate. Reaction R09977. No gene is listed for this step.
Step 6: New starting compound: Aminoimidazole ribotide <=> 4-Amino-2-methyl-5-(phosphooxymethyl)pyrimidine. Aminoimidazole ribotide + S-Adenosyl-L-methionine <=> 4-Amino-2-methyl-5-(phosphooxymethyl)pyrimidine + 5'-Deoxyadenosine + L-Methionine + Formate + CO (R03472, EC 4.1.99.17). Catalysed by phosphomethylpyrimidine synthase: thiC (ACPL_823).
Step 7: 4-Amino-2-methyl-5-(phosphooxymethyl)pyrimidine <=> 4-Amino-5-hydroxymethyl-2-methylpyrimidine diphosphate. ATP + 4-Amino-2-methyl-5-(phosphooxymethyl)pyrimidine <=> ADP + 4-Amino-5-hydroxymethyl-2-methylpyrimidine diphosphate (R04509, EC 2.7.4.7). Catalysed by hydroxymethylpyrimidine/phosphomethylpyrimidine kinase: thiD (ACPL_822).
Step 8: 4-Amino-5-hydroxymethyl-2-methylpyrimidine diphosphate + 2-(2-Carboxy-4-methylthiazol-5-yl)ethyl phosphate <=> Thiamin monophosphate. 4-Amino-5-hydroxymethyl-2-methylpyrimidine diphosphate + 2-(2-Carboxy-4-methylthiazol-5-yl)ethyl phosphate <=> Thiamin monophosphate + Diphosphate + CO2 (R10712, EC 2.5.1.3). Catalysed by thiamine-phosphate pyrophosphorylase: thiE (ACPL_817), thiE (ACPL_821).
Step 9: Thiamin monophosphate <=> Thiamin diphosphate. ATP + Thiamin monophosphate <=> ADP + Thiamin diphosphate (R00617, EC 2.7.4.16). Catalysed by thiamine-monophosphate kinase: thiL (ACPL_7331).

Ubiquinone biosynthesis, prokaryotes, chorismate (+ polyprenyl-PP) => ubiquinol (module M00117, partly present)
Step 1: Chorismate <=> 4-Hydroxybenzoate. Reaction R01302. No gene is listed for this step.
Step 2: 4-Hydroxybenzoate + all-trans-Polyprenyl diphosphate <=> 4-Hydroxy-3-polyprenylbenzoate. all-trans-Polyprenyl diphosphate + 4-Hydroxybenzoate <=> 4-Hydroxy-3-polyprenylbenzoate + Diphosphate (R05000, EC 2.5.1.39). Catalysed by 4-hydroxybenzoate polyprenyltransferase: ubiA (ACPL_412).
Step 3: 4-Hydroxy-3-polyprenylbenzoate <=> 2-Polyprenylphenol. 2-Polyprenylphenol + CO2 <=> 4-Hydroxy-3-polyprenylbenzoate (R04985, EC 4.1.1.98). Catalysed by 4-hydroxy-3-polyprenylbenzoate decarboxylase: ubiD (ACPL_411); flavin prenyltransferase: ubiX (ACPL_413).
Step 4: 2-Polyprenylphenol <=> 2-Polyprenyl-6-hydroxyphenol. Reaction R08768. No gene is listed for this step.
Step 5: 2-Polyprenyl-6-hydroxyphenol <=> 2-Polyprenyl-6-methoxyphenol. 2-Polyprenyl-6-hydroxyphenol + S-Adenosyl-L-methionine <=> 2-Polyprenyl-6-methoxyphenol + S-Adenosyl-L-homocysteine (R08769, EC 2.1.1.222). Catalysed by 2-polyprenyl-6-hydroxyphenyl methylase / 3-demethylubiquinone-9 3-methyltransferase: ubiG (ACPL_8042).
Step 6: 2-Polyprenyl-6-methoxyphenol <=> 2-Methoxy-6-all-trans-polyprenyl-1,4-benzoquinol. Reaction R12658. No gene is listed for this step.
Step 7: 2-Methoxy-6-all-trans-polyprenyl-1,4-benzoquinol <=> 5-Methoxy-2-methyl-3-(all-trans-polyprenyl)benzene-1,4-diol. S-Adenosyl-L-methionine + 2-Methoxy-6-all-trans-polyprenyl-1,4-benzoquinol <=> S-Adenosyl-L-homocysteine + 5-Methoxy-2-methyl-3-(all-trans-polyprenyl)benzene-1,4-diol (R09737, EC 2.1.1.201). Catalysed by demethylmenaquinone methyltransferase / 2-methoxy-6-polyprenyl-1,4-benzoquinol methylase: ubiE (ACPL_442).
Step 8: 5-Methoxy-2-methyl-3-(all-trans-polyprenyl)benzene-1,4-diol <=> 3-Demethylubiquinol. Reaction R12067. No gene is listed for this step.
Step 9: 3-Demethylubiquinol <=> Ubiquinol. S-Adenosyl-L-methionine + 3-Demethylubiquinol <=> S-Adenosyl-L-homocysteine + Ubiquinol (R12657, EC 2.1.1.64). Catalysed by 2-polyprenyl-6-hydroxyphenyl methylase / 3-demethylubiquinone-9 3-methyltransferase: ubiG.

Trehalose biosynthesis, D-glucose-1P => trehalose (module M00565, partly present)
Step 1: D-Glucose 1-phosphate <=> ADP-glucose. Reaction R00948 (glgC), as in step 3 of module M00854.
Step 2: ADP-glucose <=> Amylose. Reaction R02421. No gene is listed for this step.
Step 3: Amylose <=> Starch. Reaction R02110 (glgB), as in step 5 of module M00854.
Step 4: Starch <=> Maltodextrin. Starch + n H2O <=> (n+1) Maltodextrin (R11261, EC 3.2.1.68). Catalysed by isoamylase: glgX (ACPL_2845), glgX (ACPL_4688), glgX (ACPL_6623).
Step 5: Maltodextrin <=> 1-alpha-D-[(1->4)-alpha-D-Glucosyl](n-1)-alpha-D-glucopyranoside (R01824, EC 5.4.99.15). Catalysed by (1->4)-alpha-D-glucan 1-alpha-D-glucosylmutase: treY (ACPL_6622).
Step 6: 1-alpha-D-[(1->4)-alpha-D-Glucosyl](n-1)-alpha-D-glucopyranoside <=> alpha,alpha-Trehalose. 1-alpha-D-[(1->4)-alpha-D-Glucosyl](n-1)-alpha-D-glucopyranoside + H2O <=> alpha,alpha-Trehalose + Maltodextrin (R11256, EC 3.2.1.141). Catalysed by maltooligosyltrehalose trehalohydrolase: treZ (ACPL_6621).

Methylcitrate cycle (module M00982, partly present)
Step 1: Oxaloacetate + Propanoyl-CoA <=> 2-Methylcitrate. Reaction R00931. No gene is listed for this step.
Step 2: 2-Methylcitrate <=> 2-Methyl-trans-aconitate. Reaction R11263. No gene is listed for this step.
Step 3: 2-Methyl-trans-aconitate <=> (Z)-But-2-ene-1,2,3-tricarboxylate. Reaction R11264. No gene is listed for this step.
Step 4: (Z)-But-2-ene-1,2,3-tricarboxylate <=> (2S,3R)-3-Hydroxybutane-1,2,3-tricarboxylate. (2S,3R)-3-Hydroxybutane-1,2,3-tricarboxylate <=> (Z)-But-2-ene-1,2,3-tricarboxylate + H2O (R04425, EC 4.2.1.99). Catalysed by aconitate hydratase A / 2-methylisocitrate dehydratase: acnA.
Step 5: (2S,3R)-3-Hydroxybutane-1,2,3-tricarboxylate <=> Succinate. (2S,3R)-3-Hydroxybutane-1,2,3-tricarboxylate <=> Pyruvate + Succinate (R00409, EC 4.1.3.30). Catalysed by isocitrate/methylisocitrate lyase: aceA; methylisocitrate lyase: prpB (ACPL_5565).
Step 6: Succinate <=> Fumarate. Reaction R02164 (sdhA, sdhB, sdhb, sdhC), as in step 8 of module M00009.
Step 7: Fumarate <=> (S)-Malate. Reaction R01082 (fumB, fumC), as in step 9 of module M00009.
Step 8: (S)-Malate <=> Oxaloacetate. Reaction R00342 (mdh), as in step 10 of module M00009.

Glucuronate degradation, glucuronate => pyruvate + glyceraldehyde-3P (module M00061, partly present)
Step 1: D-Glucuronate <=> D-Fructuronate (R01482, EC 5.3.1.12). Catalysed by glucuronate isomerase: uxaC (ACPL_5381).
Step 2: D-Fructuronate <=> D-Mannonate. D-Mannonate + NAD+ <=> D-Fructuronate + NADH + H+ (R02454, EC 1.1.1.57). Catalysed by fructuronate reductase: uxuB (ACPL_5380).
Step 3: D-Mannonate <=> 2-Dehydro-3-deoxy-D-gluconate. Reaction R05606. No gene is listed for this step.
Step 4: 2-Dehydro-3-deoxy-D-gluconate <=> 2-Dehydro-3-deoxy-6-phospho-D-gluconate. ATP + 2-Dehydro-3-deoxy-D-gluconate <=> ADP + 2-Dehydro-3-deoxy-6-phospho-D-gluconate (R01541, EC 2.7.1.45). Catalysed by 2-dehydro-3-deoxygluconokinase: kdgK (ACPL_6815).
Step 5: 2-Dehydro-3-deoxy-6-phospho-D-gluconate <=> Pyruvate + D-Glyceraldehyde 3-phosphate. 2-Dehydro-3-deoxy-6-phospho-D-gluconate <=> D-Glyceraldehyde 3-phosphate + Pyruvate (R05605, EC 4.1.2.14). Catalysed by 2-dehydro-3-deoxyphosphogluconate aldolase / (4S)-4-hydroxy-2-oxoglutarate aldolase: kdgA (ACPL_6816).

Tyrosine degradation, tyrosine => homogentisate (module M00044, partly present)
Step 1: L-Tyrosine <=> 3-(4-Hydroxyphenyl)pyruvate. L-Tyrosine + 2-Oxoglutarate <=> 3-(4-Hydroxyphenyl)pyruvate + L-Glutamate (R00734, EC 2.6.1.1, 2.6.1.9). Catalysed by aspartate aminotransferase: aspC (ACPL_2713), ACPL_6083; histidinol-phosphate aminotransferase: cobC, hisC, ACPL_8030.
Step 2: 3-(4-Hydroxyphenyl)pyruvate <=> Homogentisate. 3-(4-Hydroxyphenyl)pyruvate + Oxygen <=> Homogentisate + CO2 (R02521, EC 1.13.11.27). Catalysed by 4-hydroxyphenylpyruvate dioxygenase: ACPL_8028.
Step 3: Homogentisate <=> 4-Maleylacetoacetate. Homogentisate + Oxygen <=> 4-Maleylacetoacetate (R02519, EC 1.13.11.5). Catalysed by homogentisate 1,2-dioxygenase: hmgA (ACPL_2074).
Step 4: 4-Maleylacetoacetate <=> 4-Fumarylacetoacetate. Reaction R03181. No gene is listed for this step.
Step 5: 4-Fumarylacetoacetate <=> Acetoacetate + Fumarate. Acetoacetate + Fumarate <=> 4-Fumarylacetoacetate + H2O (R01364, EC 3.7.1.2). Catalysed by fumarylacetoacetase: fahA (ACPL_2072).

Assimilatory sulfate reduction, sulfate => H2S (module M00176, partly present)
Step 1: Sulfate <=> Adenylyl sulfate. ATP + Sulfate <=> Diphosphate + Adenylyl sulfate (R00529, EC 2.7.7.4). Catalysed by sulfate adenylyltransferase subunit 1: ACPL_7782; sulfate adenylyltransferase subunit 2: cysD (ACPL_7783); sulfate adenylyltransferase: sat1 (ACPL_915).
Step 2: Adenylyl sulfate <=> 3'-Phosphoadenylyl sulfate. Reaction R00509. No gene is listed for this step.
Step 3: 3'-Phosphoadenylyl sulfate <=> Sulfite. Thioredoxin + 3'-Phosphoadenylyl sulfate <=> Thioredoxin disulfide + Sulfite + Adenosine 3',5'-bisphosphate (R02021, EC 1.8.4.8). Catalysed by phosphoadenosine phosphosulfate reductase: cysH (ACPL_7560).
Step 4: Sulfite <=> Hydrogen sulfide. Hydrogen sulfide + 3 NADP+ + 3 H2O <=> Sulfite + 3 NADPH + 3 H+ (R00858, EC 1.8.1.2). Catalysed by sulfite reductase (NADPH) flavoprotein alpha-component: fdhF (ACPL_8197). Alternatively: Hydrogen sulfide + 6 Oxidized ferredoxin + 3 H2O <=> Sulfite + 6 Reduced ferredoxin + 6 H+ (R00859, EC 1.8.7.1). Catalysed by sulfite reductase (ferredoxin): nirA (ACPL_7562).

Molybdenum cofactor biosynthesis, GTP => molybdenum cofactor (module M00880, partly present)
Step 1: GTP <=> (8S)-3',8-Cyclo-7,8-dihydroguanosine 5'-triphosphate. GTP + S-Adenosyl-L-methionine + Reduced acceptor <=> (8S)-3',8-Cyclo-7,8-dihydroguanosine 5'-triphosphate + 5'-Deoxyadenosine + L-Methionine + Acceptor (R09394, EC 4.1.99.22). Catalysed by GTP 3',8-cyclase: moaA (ACPL_8321).
Step 2: (8S)-3',8-Cyclo-7,8-dihydroguanosine 5'-triphosphate <=> Precursor Z. (8S)-3',8-Cyclo-7,8-dihydroguanosine 5'-triphosphate + H2O <=> Precursor Z + Diphosphate (R11372, EC 4.6.1.17). Catalysed by cyclic pyranopterin monophosphate synthase: moaC (ACPL_8333).
Step 3: Precursor Z <=> Molybdopterin. Precursor Z + 2 Thiocarboxy-[sulfur-carrier protein] <=> Molybdopterin + 2 Sulfur-carrier protein (R09395, EC 2.8.1.12). Catalysed by molybdopterin synthase catalytic subunit: moaE (ACPL_8330).
Step 4: Molybdopterin <=> Adenylated molybdopterin. Reaction R09726. No gene is listed for this step.
Step 5: Adenylated molybdopterin <=> Molybdoenzyme molybdenum cofactor. Adenylated molybdopterin + Molybdate <=> Molybdoenzyme molybdenum cofactor + AMP + H2O (R09735, EC 2.10.1.1). Catalysed by molybdopterin molybdotransferase: ACPL_7810, ACPL_8331.

Ergothioneine biosynthesis, bacteria, histidine => ergothioneine (module M01062, partly present)
Step 1: L-Glutamate + L-Cysteine <=> gamma-L-Glutamyl-L-cysteine. ATP + L-Glutamate + L-Cysteine <=> ADP + Orthophosphate + gamma-L-Glutamyl-L-cysteine (R00894, EC 6.3.2.2). Catalysed by glutamate---cysteine ligase: gshA (ACPL_2302), gshA (ACPL_6427); glutamate---cysteine ligase / carboxylate-amine ligase: ACPL_2247, ACPL_359, ACPL_362, ACPL_3973, ACPL_4694, ACPL_4759, gcs2 (ACPL_6845), ACPL_7526.
Step 2: New starting compound: L-Histidine <=> Hercynine. L-Histidine + 3 S-Adenosyl-L-methionine + H+ <=> Hercynine + 3 S-Adenosyl-L-homocysteine (R01169, EC 2.1.1.44). Catalysed by L-histidine Nalpha-methyltransferase: ACPL_6424.
Step 3: gamma-L-Glutamyl-L-cysteine + Hercynine <=> gamma-L-Glutamyl-S-(hercyn-2-yl)-L-cysteine S-oxide. Hercynine + gamma-L-Glutamyl-L-cysteine + Oxygen <=> gamma-L-Glutamyl-S-(hercyn-2-yl)-L-cysteine S-oxide + H2O (R11013, EC 1.14.99.50). Catalysed by gamma-glutamyl hercynylcysteine S-oxide synthase: ACPL_6426.
Step 4: gamma-L-Glutamyl-S-(hercyn-2-yl)-L-cysteine S-oxide <=> S-(Hercyn-2-yl)-L-cysteine S-oxide. gamma-L-Glutamyl-S-(hercyn-2-yl)-L-cysteine S-oxide + H2O <=> S-(Hercyn-2-yl)-L-cysteine S-oxide + L-Glutamate (R11021, EC 3.5.1.118). Catalysed by gamma-glutamyl hercynylcysteine S-oxide hydrolase: cbiN (ACPL_6425).
Step 5: S-(Hercyn-2-yl)-L-cysteine S-oxide <=> Ergothioneine. Reaction R11023. No gene is listed for this step.

Phenylalanine biosynthesis, chorismate => phenylpyruvate => phenylalanine (module M00024, partly present)
Step 1: Chorismate <=> Prephenate (R01715, EC 5.4.99.5). Catalysed by chorismate mutase: csm (ACPL_887).
Step 2: Prephenate <=> Phenylpyruvate. Prephenate <=> Phenylpyruvate + H2O + CO2 (R01373, EC 4.2.1.51). Catalysed by prephenate dehydratase: ACPL_8304.
Step 3: Phenylpyruvate <=> L-Phenylalanine. L-Phenylalanine + 2-Oxoglutarate <=> Phenylpyruvate + L-Glutamate (R00694, EC 2.6.1.1, 2.6.1.9). Catalysed by aspartate aminotransferase: aspC, ACPL_6083; histidinol-phosphate aminotransferase: cobC, hisC, ACPL_8030.

Polyamine biosynthesis, arginine => agmatine => putrescine => spermidine (module M00133, partly present)
Step 1: L-Arginine <=> Agmatine. L-Arginine <=> Agmatine + CO2 (R00566, EC 4.1.1.19). Catalysed by arginine decarboxylase: ACPL_3536, speA (ACPL_4728); arginine decarboxylase: ACPL_2047.
